Cardiolipin Biosynthesis CL(18:0/22:5(7Z,10Z,13Z,16Z,19Z)/16:0/20:5(5Z,8Z,11Z,14Z,17Z)) (PW296559)

Organism: Mus musculus
Category: Metabolic
Propagated by homology from PW215184

Description:
Cardiolipin (CL) is an important component of the inner mitochondrial membrane where it constitutes about 20% of the total lipid composition. It is essential for the optimal function of numerous enzymes that are involved in mitochondrial energy metabolism (Wikipedia). Cardiolipin biosynthesis occurs mainly in the mitochondria, but there also exists an alternative synthesis route for CDP-diacylglycerol that takes place in the endoplasmic reticulum. This second route may supplement this pathway. All membrane-localized enzymes are coloured dark green in the image. First, dihydroxyacetone phosphate (or glycerone phosphate) from glycolysis is used by the cytosolic enzyme glycerol-3-phosphate dehydrogenase [NAD(+)] to synthesize sn-glycerol 3-phosphate. Second, the mitochondrial outer membrane enzyme glycerol-3-phosphate acyltransferase esterifies an acyl-group to the sn-1 position of sn-glycerol 3-phosphate to form 1-acyl-sn-glycerol 3-phosphate (lysophosphatidic acid or LPA). Third, the enzyme 1-acyl-sn-glycerol-3-phosphate acyltransferase converts LPA into phosphatidic acid (PA or 1,2-diacyl-sn-glycerol 3-phosphate) by esterifying an acyl-group to the sn-2 position of the glycerol backbone. PA is then transferred to the inner mitochondrial membrane to continue cardiolipin synthesis. Fourth, magnesium-dependent phosphatidate cytidylyltransferase catalyzes the conversion of PA into CDP-diacylglycerol. Fifth, CDP-diacylglycerol--glycerol-3-phosphate 3-phosphatidyltransferase synthesizes phosphatidylglycerophosphate (PGP). Sixth, phosphatidylglycerophosphatase and protein-tyrosine phosphatase dephosphorylates PGP to form phosphatidylglycerol (PG). Last, cardiolipin synthase catalyzes the synthesis of cardiolipin by transferring a phosphatidyl group from a second CDP-diacylglycerol to PG. It requires a divalent metal cation cofactor.

Proteins:
Glycerol-3-phosphate dehydrogenase [NAD(+)], cytoplasmic (Gpd1, P13707); Glycerol-3-phosphate dehydrogenase [NAD(+)], cytoplasmic (Gpd1, Q5DTS5); 1-Acyl-sn-glycerol-3-phosphate acyltransferase epsilon (Agpat5, Q9D1E8); 1-acyl-sn-glycerol-3-phosphate acyltransferase epsilon (Agpat5, Q8CGN6); Phosphatidate cytidylyltransferase 2 (Cds2, Q99L43); Phosphatidate cytidylyltransferase 2 (Cds2, Q6NSU1); CDP-diacylglycerol--glycerol-3-phosphate 3-phosphatidyltransferase, mitochondrial (Pgs1, Q8BHF7); CDP-diacylglycerol--glycerol-3-phosphate 3-phosphatidyltransferase, mitochondrial (Pgs1, Q8R4R7); Phosphatidylglycerophosphatase and protein-tyrosine phosphatase 1 (Ptpmt1, Q66GT5); Phosphatidylglycerophosphatase and protein-tyrosine phosphatase 1 (Ptpmt1, Q9D622); Glycerol-3-phosphate acyltransferase; Cardiolipin synthase

Genes in the diagram:
Gpam, Crls1

Metabolites:
CDP-DG(16:0/20:5(5Z,8Z,11Z,14Z,17Z)); CDP-DG(18:0/22:5(7Z,10Z,13Z,16Z,19Z)); Clupanodonoyl-CoA; Coenzyme A; Cytidine monophosphate; Cytidine triphosphate; Dihydroxyacetone phosphate; Glycerol 3-phosphate; Heptadecanoyl-CoA; Hydrogen Ion; LysoPA(18:0/0:0); NAD; NADH; PA(18:0/22:5(7Z,10Z,13Z,16Z,19Z)); PG(16:0/16:0); PGP(18:0/22:5(7Z,10Z,13Z,16Z,19Z)); Phosphate; Pyrophosphate; Water

Reactions among these elements:
1. Dihydroxyacetone phosphate + NADH => Glycerol 3-phosphate + NAD; enzyme: Glycerol-3-phosphate dehydrogenase [NAD(+)], cytoplasmic (Gpd1)
2. LysoPA(18:0/0:0) + Clupanodonoyl-CoA => PA(18:0/22:5(7Z,10Z,13Z,16Z,19Z)) + Coenzyme A; enzyme: 1-Acyl-sn-glycerol-3-phosphate acyltransferase epsilon (Agpat5)
3. Cytidine triphosphate + PA(18:0/22:5(7Z,10Z,13Z,16Z,19Z)) => Pyrophosphate + CDP-DG(18:0/22:5(7Z,10Z,13Z,16Z,19Z)); enzyme: Phosphatidate cytidylyltransferase 2 (Cds2)
4. CDP-DG(18:0/22:5(7Z,10Z,13Z,16Z,19Z)) + Glycerol 3-phosphate => PGP(18:0/22:5(7Z,10Z,13Z,16Z,19Z)) + Cytidine monophosphate; enzyme: CDP-diacylglycerol--glycerol-3-phosphate 3-phosphatidyltransferase, mitochondrial (Pgs1)